One subsystem of AOryzifermentans (Anna-cell/mimeco), a genome-scale metabolic model of an organism or community that the file does not name: 31 reactions and 6 genes.

1. NAD+ phosphohydrolase, EC 3.6.1.9, 3.6.1.19
   H2O + NAD => 2 H+ + AMP + Nicotinamide ribonucleotide  (cytosol)
   Genes: WP_089178960.1 or WP_089179386.1

2. ATP:2'-deoxy-5-hydroxymethylcytidine-5'-diphosphate phosphotransferase, EC 2.7.4.6
   ATP + 2'-Deoxy-5-hydroxymethylcytidine-5'-diphosphate <=> ADP + 2'-Deoxy-5-hydroxymethylcytidine-5'-triphosphate  (cytosol)
   Genes: WP_026019373.1

3. ATP:UDP phosphotransferase, EC 2.7.4.6
   ATP + UDP <=> ADP + UTP  (cytosol)
   Genes: WP_026019373.1

4. Uridine triphosphate pyrophosphohydrolase, EC 3.6.1.9, 3.6.1.19
   H2O + UTP => PPi + 2 H+ + UMP  (cytosol)
   Genes: WP_089178960.1 or WP_089179386.1

5. FAD nucleotidohydrolase, EC 3.6.1.9, 3.6.1.19
   H2O + FAD => 2 H+ + AMP + FMN  (cytosol)
   Genes: WP_089178960.1 or WP_089179386.1

6. UDP-glucose glucophosphohydrolase, EC 3.6.1.9, 3.6.1.19
   H2O + UDP-glucose => 2 H+ + UMP + Glucose-1-phosphate  (cytosol)
   Genes: WP_089178960.1 or WP_089179386.1

7. ATP:GDP phosphotransferase, EC 2.7.4.6
   ATP + GDP <=> ADP + GTP  (cytosol)
   Genes: WP_026019373.1

8. ATP:nucleoside-diphosphate phosphotransferase, EC 2.7.4.6
   ATP + NDP <=> ADP + NTP  (cytosol)
   Genes: WP_026019373.1

9. GTP diphosphohydrolase (diphosphate-forming), EC 3.6.1.9, 3.6.1.19
   H2O + GTP => PPi + 2 H+ + GMP  (cytosol)
   Genes: WP_089178960.1 or WP_089179386.1

10. 3'-phosphoadenylyl-sulfate sulfohydrolase, EC 3.6.1.9, 3.6.1.19
   H2O + 3-phosphoadenylylsulfate => 2 H+ + Adenosine 3-5-bisphosphate + Sulfate  (cytosol)
   Genes: WP_089178960.1 or WP_089179386.1

11. ATP:CDP phosphotransferase, EC 2.7.4.6
   ATP + CDP <=> ADP + CTP  (cytosol)
   Genes: WP_026019373.1

12. CTP aminohydrolase, EC 3.5.4.13
   H2O + H+ + CTP => NH3 + UTP  (cytosol)
   Genes: WP_012812446.1

13. ATP:IDP phosphotransferase, EC 2.7.4.6
   ATP + IDP <=> ADP + ITP  (cytosol)
   Genes: WP_026019373.1

14. Inosine 5'-triphosphate pyrophosphohydrolase, EC 3.6.1.9, 3.6.1.19
   H2O + ITP => PPi + 2 H+ + IMP  (cytosol)
   Genes: WP_089178960.1 or WP_089179386.1

15. ATP:dADP phosphotransferase, EC 2.7.4.6
   ATP + dADP <=> ADP + dATP  (cytosol)
   Genes: WP_026019373.1

16. ATP:dGDP phosphotransferase, EC 2.7.4.6
   ATP + dGDP <=> ADP + dGTP  (cytosol)
   Genes: WP_026019373.1

17. 2'-Deoxyguanosine 5'-triphosphate diphosphohydrolase, EC 3.6.1.9, 3.6.1.19
   H2O + dGTP => PPi + 2 H+ + dGMP  (cytosol)
   Genes: WP_089178960.1 or WP_089179386.1

18. ATP:dTMP phosphotransferase, EC 2.7.4.13, 2.7.4.12
   H+ + ATP + dTMP <=> ADP + dTDP  (cytosol)
   Genes: WP_035351444.1 or WP_063353700.1

19. ATP:dTDP phosphotransferase, EC 2.7.4.6
   ATP + dTDP <=> ADP + TTP  (cytosol)
   Genes: WP_026019373.1

20. ATP:dCDP phosphotransferase, EC 2.7.4.6
   ATP + dCDP <=> ADP + dCTP  (cytosol)
   Genes: WP_026019373.1

21. dCTP aminohydrolase, EC 3.5.4.13
   H2O + H+ + dCTP => NH3 + dUTP  (cytosol)
   Genes: WP_012812446.1

22. dUTP nucleotidohydrolase, EC 3.6.1.9, 3.6.1.19
   H2O + dUTP => PPi + 2 H+ + dUMP  (cytosol)
   Genes: WP_089178960.1 or WP_089179386.1

23. ATP:dUMP phosphotransferase, EC 2.7.4.12, 2.7.4.13, 2.7.4.9
   H+ + ATP + dUMP <=> ADP + dUDP  (cytosol)
   Genes: WP_035351444.1

24. ATP:dUDP phosphotransferase, EC 2.7.4.6
   ATP + dUDP <=> ADP + dUTP  (cytosol)
   Genes: WP_026019373.1

25. XTP pyrophosphohydrolase, EC 3.6.1.9, 3.6.1.19
   H2O + XTP => PPi + 2 H+ + XMP  (cytosol)
   Genes: WP_089178960.1 or WP_089179386.1

26. Deamino-NAD+ nucleotidohydrolase, EC 3.6.1.9, 3.6.1.19
   H2O + Deamido-NAD => 2 H+ + AMP + Nicotinate ribonucleotide  (cytosol)
   Genes: WP_089178960.1 or WP_089179386.1

27. Dephospho-CoA nucleotidohydrolase, EC 3.6.1.9, 3.6.1.19
   H2O + Dephospho-CoA => 2 H+ + AMP + Phosphopantetheine  (cytosol)
   Genes: WP_089178960.1 or WP_089179386.1

28. ATP:dIDP phosphotransferase, EC 2.7.4.6
   ATP + dIDP <=> ADP + dITP  (cytosol)
   Genes: WP_026019373.1

29. 2'-Deoxyinosine-5'-triphosphate pyrophosphohydrolase, EC 3.6.1.9, 3.6.1.19
   H2O + dITP => PPi + 2 H+ + dIMP  (cytosol)
   Genes: WP_089178960.1 or WP_089179386.1

30. Dinucleotide nucleotidohydrolase, EC 3.6.1.9, 3.6.1.19
   H2O + Dinucleotide => 2 Mononucleotide  (cytosol)
   Genes: WP_089178960.1 or WP_089179386.1

31. inosine triphosphate pyrophosphatase, EC 3.6.1.9, 3.6.1.19
   H2O + 6-Thioinosine-5'-triphosphate => PPi + H+ + 6-Thioinosine 5'-monophosphate  (cytosol)
   Genes: WP_089178960.1 or WP_089179386.1

Subsystem: pyrimidine deoxyribonucleotides de novo biosynthesis II